Biosynthesis of unsaturated fatty acids in Streptobacillus moniliformis (strain ATCC 14647 / DSM 12112 / NCTC 10651 / 9901)
Subsystem of Path2Models BMID000000140331, a genome-scale metabolic model of Streptobacillus moniliformis (strain ATCC 14647 / DSM 12112 / NCTC 10651 / 9901). It holds 1 reaction and 2 genes.
The model assigns no subsystems; reactions are grouped by the KEGG pathway of their KEGG reaction, so a group may be only a fragment of its pathway. Arrows are two-way because the pipeline did not curate directions.

reaction | equation | compartment | EC | gene rule | PMID
Palmitoyl-CoA hydrolase | H2O + palmitoyl-CoA ⇌ H(+) + palmitate + CoA | intracellular | 3.1.2.2, 3.1.2.22 | SMON_RS07380 or SMON_RS07385 | -

Genes: SMON_RS07380, SMON_RS07385